One subsystem of draft (petemeng/metagenomics-best-practices), a genome-scale metabolic model of an organism or community that the file does not name: 55 reactions and 34 genes.
The model file names no subsystems; reactions are grouped by the subsystem or pathway that their identifiers have in BiGG, VMH, KEGG or MetaCyc, so a group may be only a fragment of its pathway.

- Arsenate + 2 Reduced glutathione + 2 H+ → Arsenite + Oxidized glutathione + H2O in the cytosol. Arsenate reductase (EC 1.20.4.1), encoded by SGB_021__k141_10811_17.
- Calcium [cytosol] + Sodium [periplasm] ⇌ Calcium [periplasm] + Sodium [cytosol]. Calcium / sodium antiporter (1:1), encoded by SGB_021__k141_25682_11.
- Enterochelin + 3 H2O → 3 2,3-dihydroxybenzoylserine + 2 H+ in the cytosol. Enterochelin Esterase (EC 3.1.1), encoded by SGB_021__k141_31001_28.
- Enterochelin + UDPglucose → Enterobactin monoglycosylated + H+ + UDP in the cytosol. Glycosyl transferase, no gene assigned.
- Enterobactin monoglycosylated + UDPglucose → H+ + Salmochelin-S4 + UDP in the cytosol. Glycosyl transferase, no gene assigned.
- Enterochelin + H2O → 2-3-dihydroxybenzoylserine trimer in the cytosol. Enterobactin hydrolase, encoded by SGB_021__k141_31001_28 or SGB_021__k141_38072_2.
- 2-3-dihydroxybenzoylserine trimer + H2O → 2-3-dihydroxybenzoylserine dimer + 2,3-dihydroxybenzoylserine + H+ in the cytosol. 23DHBS polymer hydrolase, encoded by SGB_021__k141_38072_2.
- 2-3-dihydroxybenzoylserine dimer + H2O → 2 2,3-dihydroxybenzoylserine + H+ in the cytosol. 23DHBS polymer hydrolase, encoded by SGB_021__k141_38072_2.
- ATP [cytosol] + Fe2+ [periplasm] + H2O [cytosol] → ADP [cytosol] + Fe2+ [cytosol] + H+ [cytosol] + Phosphate [cytosol]. Iron (II) transport via ABC system (periplasm), encoded by SGB_021__k141_47403_6.
- 4 Fe2+ + 4 H+ + O2 → 4 Iron (Fe3+) + 2 H2O in the cytosol. Ferroxidase (EC 1.16.3.1), encoded by SGB_021__k141_31448_2.
- Fe2+ [periplasm] + H+ [periplasm] → Fe2+ [cytosol] + H+ [cytosol]. Iron (II) transport in via proton symport (periplasm), encoded by SGB_021__k141_11100_9.
- Fe2+ [periplasm] → Fe2+ [cytosol]. Iron (+2) transport in via permease (no H+), encoded by SGB_021__k141_15954_3.
- ATP [cytosol] + Fe-enterobactin [periplasm] + H2O [cytosol] → ADP [cytosol] + Fe-enterobactin [cytosol] + H+ [cytosol] + Phosphate [cytosol]. Fe-enterobactin transport via ABC system (periplasm) (EC 3.6.3.34), encoded by SGB_021__k141_2835_12.
- Fe-enterobactin + 3 H2O → 3 2,3-dihydroxybenzoylserine + Iron (Fe3+) + 2 H+ in the cytosol. Enterochelin Esterase (Fe containing), encoded by SGB_021__k141_31001_28.
- Fe-enterobactin + H2O + H+ → 2-3-dihydroxybenzoylserine trimer-Fe-III in the cytosol. Enterochelin Esterase (Fe containing), encoded by SGB_021__k141_31001_28.
- FADH2 + 2 2-3-dihydroxybenzoylserine trimer-Fe-III → 2 2-3-dihydroxybenzoylserine trimer + FAD + 2 Fe2+ + 4 H+ in the cytosol. Fe3dhbzs3 Fe III reduction and offloading, encoded by SGB_021__k141_38072_2.
- 2 2-3-dihydroxybenzoylserine trimer-Fe-III + Reduced FMN → 2 2-3-dihydroxybenzoylserine trimer + 2 Fe2+ + FMN C17H19N4O9P + 4 H+ in the cytosol. Fe3dhbzs3 Fe III reduction and offloading, encoded by SGB_021__k141_38072_2.
- 4 Fe2+ + 4 H+ + O2 → 4 Iron (Fe3+) + 2 H2O in the periplasm. Ferroxidase (EC 1.16.3.1), encoded by SGB_021__k141_57063_1.
- ATP [cytosol] + Iron (Fe3+) [periplasm] + H2O [cytosol] → ADP [cytosol] + Iron (Fe3+) [cytosol] + H+ [cytosol] + Phosphate [cytosol]. Iron (III) transport via ABC system (periplasm to cytoplasm) (EC 3.6.3.30), encoded by SGB_021__k141_11652_3 or (SGB_021__k141_11652_3 and SGB_021__k141_22919_5 and SGB_021__k141_4002_7).
- Hydrogen sulfide + 2 O2 → 2 H+ + Sulfate in the cytosol. Hydrogen sulfide oxidation, spontaneous (no gene).
- Magnesium [periplasm] → Magnesium [cytosol]. Magnesium (+2) transport in via diffusion, encoded by SGB_021__k141_24060_11.
- ATP [cytosol] + H2O [cytosol] + Magnesium [periplasm] → ADP [cytosol] + H+ [cytosol] + Magnesium [cytosol] + Phosphate [cytosol]. Magnesium (Mg+2) ABC transporter (ubtake, periplasm) (EC 3.6.3.2), encoded by SGB_021__k141_43392_1.
- Nitrous oxide [periplasm] ⇌ Nitrous oxide [cytosol]. Nitrious oxide transport (diffusion), spontaneous (no gene).
- 2 H+ [periplasm] + Sodium [cytosol] → 2 H+ [cytosol] + Sodium [periplasm]. Sodium proton antiporter (H:NA is 2) (periplasm), encoded by SGB_021__k141_4137_1.
- H+ [periplasm] + Sodium [cytosol] → H+ [cytosol] + Sodium [periplasm]. Sodium transport out via proton antiport (cytoplasm to periplasm), encoded by SGB_021__k141_50848_11 or SGB_021__k141_9288_2.
- Ammonium [periplasm] ⇌ Ammonium [cytosol]. Ammonia reversible transport (periplasm), encoded by SGB_021__k141_45756_3 (can also be spontaneous).
- H+ [periplasm] + Nickel [cytosol] → H+ [cytosol] + Nickel [periplasm]. Nickle (Ni+2) transport out via proton antiport (periplasm), encoded by SGB_021__k141_4002_5.
- O2 [periplasm] ⇌ O2 [cytosol]. O2 transport via diffusion (periplasm), spontaneous (no gene).
- ATP [cytosol] + H2O [cytosol] + Phosphate [periplasm] → ADP [cytosol] + H+ [cytosol] + 2 Phosphate [cytosol]. Phosphate transport via ABC system (uptake, periplasm) (EC 3.6.3.27), encoded by SGB_021__k141_14800_8 or (SGB_021__k141_14800_5 and SGB_021__k141_14800_8).
- ATP [cytosol] + H2O [cytosol] + Salmochelin-S4-Fe-III [periplasm] → ADP [cytosol] + H+ [cytosol] + Phosphate [cytosol] + Salmochelin-S4-Fe-III [cytosol]. Salmochelin S4 Fe III transport via ABC system periplasm, encoded by SGB_021__k141_2835_12.
- FADH2 + 2 Salmochelin-S4-Fe-III → FAD + 2 Fe2+ + 4 H+ + 2 Salmochelin-S4 in the cytosol. Salmochelin S4 Fe III reduction Fe III unloading, encoded by SGB_021__k141_38072_2.
- Reduced FMN + 2 Salmochelin-S4-Fe-III → 2 Fe2+ + FMN C17H19N4O9P + 4 H+ + 2 Salmochelin-S4 in the cytosol. Salmochelin S4 Fe III reduction Fe III unloading, encoded by SGB_021__k141_38072_2.
- Reduced riboflavin + 2 Salmochelin-S4-Fe-III → 2 Fe2+ + 4 H+ + Riboflavin C17H20N4O6 + 2 Salmochelin-S4 in the cytosol. Salmochelin S4 Fe III reduction Fe III unloading, encoded by SGB_021__k141_38072_2.
- H+ [periplasm] + Salmochelin-S4 [periplasm] → H+ [cytosol] + Salmochelin-S4 [extracellular space]. Salmochelin S4 transport secretion periplasm, no gene assigned.
- Iron (Fe3+) + Salmochelin-S4 → Salmochelin-S4-Fe-III in the extracellular space. Salmochelin S4 Fe III binding spontaneous, spontaneous (no gene).
- ATP [cytosol] + H2O [cytosol] + Selenate [periplasm] → ADP [cytosol] + H+ [cytosol] + Phosphate [cytosol] + Selenate [cytosol]. Selenatenate transport via ABC system (periplasm), encoded by SGB_021__k141_10411_6 or SGB_021__k141_52993_5.
- Menaquinol 8 + Selenate → H2O + Menaquinone 8 + Selenite in the cytosol. Selenate reductase, encoded by SGB_021__k141_21844_2.
- 2 H+ [periplasm] + Selenate [periplasm] → 2 H+ [cytosol] + Selenate [cytosol]. Selenate transport via proton symport (periplasm), encoded by SGB_021__k141_52993_5.
- ATP [cytosol] + H2O [cytosol] + Sulfate [periplasm] → ADP [cytosol] + H+ [cytosol] + Phosphate [cytosol] + Sulfate [cytosol]. Sulfate transport via ABC system (periplasm) (EC 3.6.3.25), encoded by SGB_021__k141_10411_6 or SGB_021__k141_52993_5.
- ATP [cytosol] + H2O [cytosol] + Thiosulfate [periplasm] → ADP [cytosol] + H+ [cytosol] + Phosphate [cytosol] + Thiosulfate [cytosol]. Thiosulfate transport via ABC system (periplasm) (EC 3.6.3.25), encoded by SGB_021__k141_10411_6 or SGB_021__k141_52993_5.
- Cadmium [cytosol] + H+ [periplasm] → Cadmium [periplasm] + H+ [cytosol]. Cadmium (Cd+2) transport out via proton antiport (periplasm), encoded by SGB_021__k141_4002_5.
- Cadmium [periplasm] → Cadmium [cytosol]. Cadmium (+2) transport in via permease (no H+), encoded by SGB_021__k141_15954_3.
- Co2+ [cytosol] + H+ [periplasm] → Co2+ [periplasm] + H+ [cytosol]. Cobalt (Co+2) transport out via proton antiport (periplasm), encoded by SGB_021__k141_4002_5.
- Co2+ [periplasm] → Co2+ [cytosol]. Cobalt transport in via permease (no H+), encoded by SGB_021__k141_15954_3.
- ATP [cytosol] + Copper [cytosol] + H2O [cytosol] → ADP [cytosol] + Copper [periplasm] + H+ [cytosol] + Phosphate [cytosol]. Copper (Cu+2) ABC transporter (periplasm) (EC 3.6.3.4), encoded by SGB_021__k141_20996_4.
- Copper [periplasm] → Copper [cytosol]. Copper transport in via permease (no H+), encoded by SGB_021__k141_15954_3.
- H+ [periplasm] + Potassium [periplasm] → H+ [cytosol] + Potassium [cytosol]. Potassium transport in via proton symport (periplasm), encoded by SGB_021__k141_15625_40 or SGB_021__k141_22422_13 or SGB_021__k141_3018_18.
- H+ [periplasm] + Potassium [cytosol] → H+ [cytosol] + Potassium [periplasm]. Potassium transport out via proton antiport (periplasm), encoded by SGB_021__k141_15620_3 or SGB_021__k141_41260_10 or SGB_021__k141_46752_18 or SGB_021__k141_50848_11 or (SGB_021__k141_11041_15 and SGB_021__k141_11041_16).
- H+ [periplasm] + Manganese [cytosol] → H+ [cytosol] + Manganese [periplasm]. Manganese (Mn+2) transport out via proton antiport (periplasm), encoded by SGB_021__k141_4002_5.
- Manganese [periplasm] → Manganese [cytosol]. Manganese transport in via permease (no H+), encoded by SGB_021__k141_15954_3.
- ATP [cytosol] + H2O [cytosol] + Zinc [cytosol] → ADP [cytosol] + H+ [cytosol] + Phosphate [cytosol] + Zinc [periplasm]. Zinc (Zn+2) ABC transporter, efflux (periplasm) (EC 3.6.3.5), encoded by SGB_021__k141_20996_4.
- Zinc [periplasm] → Zinc [cytosol]. Zinc transport in via permease (no H+), encoded by SGB_021__k141_15954_3.
- H+ [periplasm] + Zinc [cytosol] → H+ [cytosol] + Zinc [periplasm]. Zinc (Zn+2) transport out via proton antiport (periplasm), encoded by SGB_021__k141_4002_5.
- ATP [cytosol] + H2O [cytosol] + Zinc [periplasm] → ADP [cytosol] + H+ [cytosol] + Phosphate [cytosol] + Zinc [cytosol]. Zinc (Zn+2) transport via ABC system (periplasm) (EC 3.6.3.5), encoded by SGB_021__k141_2835_12.
Boundary reactions, extracellular space, both ways: Selenite.

Subsystem: Inorganic Ion Transport and Metabolism